Path2Models BMID000000140935: Valine, leucine and isoleucine degradation
Organism: Oceanobacillus iheyensis (strain DSM 14371 / JCM 11309 / KCTC 3954 / HTE831)
29 reactions and 49 genes.
The model assigns no subsystems; reactions are grouped by the KEGG pathway of their KEGG reaction, so a group may be only a fragment of its pathway. Arrows are two-way because the pipeline did not curate directions.

- CoA + 2-methylacetoacetyl-CoA(4-) <=> acetyl-CoA(4-) + propionyl-CoA(4-) in the intracellular. acetyl-CoA:propanoyl-CoA 2-C-acetyltransferase (EC 2.3.1.16, 2.3.1.9), encoded by OB2394 or OB2672.
- CoA + acetoacetyl-CoA(4-) <=> 2 acetyl-CoA(4-) in the intracellular. Acetyl-CoA:acetyl-CoA C-acetyltransferase (EC 2.3.1.16, 2.3.1.9), encoded by OB0676 or OB0689 or OB2632 or OB3013.
- H(+) + CoA + (3S)-3-hydroxy-3-methylglutaryl-CoA(5-) <=> acetoacetyl-CoA(4-) + H2O + acetyl-CoA(4-) in the intracellular. acetyl-CoA:acetoacetyl-CoA C-acetyltransferase (thioester-hydrolysing, carboxymethyl-forming) (EC 2.3.3.10, 4.1.3.5), encoded by OB2248.
- acetoacetate + acetyl-CoA(4-) <=> (3S)-3-hydroxy-3-methylglutaryl-CoA(5-) in the intracellular. (S)-3-hydroxy-3-methylglutaryl-CoA acetoacetate-lyase (acetyl-CoA-forming) (EC 4.1.3.4), encoded by OB1343 or OB3230 or MetaCyc_GI2A_1425_MONOMER or MetaCyc_GI2A_3319_MONOMER.
- CoA + NAD(+) + (S)-methylmalonate semialdehyde <=> NADH(2-) + CO(2) + propionyl-CoA(4-) in the intracellular. (S)-Methylmalonate semialdehyde:NAD+ oxidoreductase (CoA-propanoylating) (EC 1.2.1.27), encoded by OB0816 or OB2736.
- 2 H(+) + (S)-3-methyl-2-oxovalerate + Thiamine diphosphate <=> CO(2) + 2-Methyl-1-hydroxybutyl-TPP in the intracellular. R07603 (EC 1.2.4.4), encoded by OB1865 or OB1866 or OB1415 or OB1864 or OB1867.
- H(+) + [Dihydrolipoyllysine-residue (2-methylpropanoyl)transferase] S-(2-methylbutanoyl)dihydrolipoyllysine + Thiamine diphosphate <=> 2-Methyl-1-hydroxybutyl-TPP + Enzyme N6-(lipoyl)lysine in the intracellular. R07604 (EC 1.2.4.4), encoded by OB1865 or OB1866 or OB1415 or OB1864 or OB1867.
- H(+) + NADH(2-) + Enzyme N6-(lipoyl)lysine <=> dihydrolipoylprotein + NAD(+) in the intracellular. enzyme N6-(dihydrolipoyl)lysine:NAD+ oxidoreductase (EC 1.8.1.4), encoded by OB1415 or OB1867 or OB1089 or OB1090 or OB1864 or OB1865 or OB1866 or OB1412 or OB1413 or OB1414 or OB2875 or OB2876 or OB2877.
- dihydrolipoylprotein + 2-methylbutanoyl-CoA <=> CoA + [Dihydrolipoyllysine-residue (2-methylpropanoyl)transferase] S-(2-methylbutanoyl)dihydrolipoyllysine in the intracellular. (S)-2-methylbutanoyl-CoA:enzyme N6-(dihydrolipoyl)lysine S-(2-methylbutanoyl)transferase (EC 2.3.1.168), encoded by OB1864 or OB1415 or OB1865 or OB1866 or OB1867.
- dihydrolipoylprotein + isobutyryl-CoA <=> CoA + [Dihydrolipoyllysine-residue (2-methylpropanoyl)transferase] S-(2-methylpropanoyl)dihydrolipoyllysine in the intracellular. 2-methylpropanoyl-CoA:enzyme N6-(dihydrolipoyl)lysine S-(2-methylpropanoyl)transferase (EC 2.3.1.168), encoded by OB1864.
- H(+) + [Dihydrolipoyllysine-residue (2-methylpropanoyl)transferase] S-(2-methylpropanoyl)dihydrolipoyllysine + Thiamine diphosphate <=> 2-Methyl-1-hydroxypropyl-TPP + Enzyme N6-(lipoyl)lysine in the intracellular. R07600 (EC 1.2.4.4), encoded by OB1865 or OB1866.
- 2 H(+) + 3-methyl-2-oxobutanoate + Thiamine diphosphate <=> CO(2) + 2-Methyl-1-hydroxypropyl-TPP in the intracellular. R07599 (EC 1.2.4.4), encoded by OB1865 or OB1866.
- 2 H(+) + 4-methyl-2-oxopentanoate + Thiamine diphosphate <=> CO(2) + 3-Methyl-1-hydroxybutyl-TPP in the intracellular. R07601 (EC 1.2.4.4), encoded by OB1865 or OB1866.
- H(+) + [Dihydrolipoyllysine-residue (2-methylpropanoyl)transferase] S-(3-methylbutanoyl)dihydrolipoyllysine + Thiamine diphosphate <=> 3-Methyl-1-hydroxybutyl-TPP + Enzyme N6-(lipoyl)lysine in the intracellular. R07602 (EC 1.2.4.4), encoded by OB1865 or OB1866.
- dihydrolipoylprotein + isovaleryl-CoA <=> CoA + [Dihydrolipoyllysine-residue (2-methylpropanoyl)transferase] S-(3-methylbutanoyl)dihydrolipoyllysine in the intracellular. 3-methylbutanoyl-CoA:enzyme N6-(dihydrolipoyl)lysine S-(3-methylbutanoyl)transferase (EC 2.3.1.168), encoded by OB1864.
- H2O + (3R)-beta-leucine zwitterion + NAD(+) <=> H(+) + NADH(2-) + NH4(+) + 3-oxo-4-methylpentanoate in the intracellular. (3R)-beta-leucine:NAD+ oxidoreductase(deaminating) (EC 1.4.1.9), encoded by OB1869.
- H(+) + NADH(2-) + NH4(+) + 4-methyl-2-oxopentanoate <=> L-leucine zwitterion + H2O + NAD(+) in the intracellular. L-leucine:NAD+ oxidoreductase (deaminating) (EC 1.4.1.9), encoded by OB1869 or OB2628 or MetaCyc_GI2A_1944_MONOMER.
- 4-methyl-2-oxopentanoate + L-glutamate <=> L-leucine zwitterion + 2-oxoglutarate in the intracellular. L-Leucine:2-oxoglutarate aminotransferase (EC 2.6.1.42, 2.6.1.6, 2.6.1.67), encoded by OB2628 or OB1869 or MetaCyc_GI2A_2714_MONOMER.
- 3-methyl-2-oxobutanoate + L-glutamate <=> L-valine zwitterion + 2-oxoglutarate in the intracellular. L-Valine:2-oxoglutarate aminotransferase (EC 2.6.1.42, 2.6.1.6), encoded by OB2628 or OB1869 or MetaCyc_GI2A_2714_MONOMER.
- 2-oxoglutarate + L-isoleucine zwitterion <=> (S)-3-methyl-2-oxovalerate + L-glutamate in the intracellular. L-Isoleucine:2-oxoglutarate aminotransferase (EC 2.6.1.42, 2.6.1.67), encoded by OB2628 or OB1869 or MetaCyc_GI2A_2714_MONOMER.
- H2O + L-isoleucine zwitterion + dioxygen <=> NH4(+) + hydrogen peroxide + (S)-3-methyl-2-oxovalerate in the intracellular. L-Isoleucine:oxygen oxidoreductase (deaminating) (EC 1.4.3.2), encoded by OB2628.
- H(+) + NADH(2-) + NH4(+) + 3-methyl-2-oxobutanoate <=> L-valine zwitterion + H2O + NAD(+) in the intracellular. L-Valine:NAD+ oxidoreductase(deaminating) (EC 1.4.1.23, 1.4.1.9), encoded by OB1869 or OB2628.
- H2O + NAD(+) + (S)-methylmalonate semialdehyde <=> 2 H(+) + NADH(2-) + methylmalonate(2-) in the intracellular. (S)-Methylmalonate semialdehyde:NAD+ oxidoreductase (EC 1.2.1.3), encoded by OB0222 or OB0484 or OB0861 or OB1857 or OB2534 or OB2707 or OB2840.
- 3-hydroxy-2-isobutyrate + NAD(+) <=> H(+) + NADH(2-) + (S)-methylmalonate semialdehyde in the intracellular. 3-Hydroxy-2-methylpropanoate:NAD+ oxidoreductase (EC 1.1.1.31, 1.1.1.35), encoded by OB0581 or OB0815 or MetaCyc_GI2A_878_MONOMER or MetaCyc_GI2A_627_MONOMER.
- 2-oxoglutarate + (S)-3-aminoisobutyric acid zwitterion <=> L-glutamate + (S)-methylmalonate semialdehyde in the intracellular. L-3-amino-isobutanoate:2-oxoglutarate aminotransferase (EC 2.6.1.22), encoded by MetaCyc_GI2A_1339_MONOMER.
- (R)-methylmalonyl-CoA(5-) <=> (S)-methylmalonyl-CoA(5-) in the intracellular. Methylmalonyl-CoA epimerase (EC 5.1.99.1), encoded by OB1861.
- AH2 + methacrylyl-CoA <=> isobutyryl-CoA + an oxidized electron acceptor in the intracellular. 2-methylpropanoyl-CoA:(acceptor) 2,3-oxidoreductase (EC 1.3.8.1, 1.3.8.7, 1.3.99.-, 1.3.99.12), encoded by OB0670 or OB0674 or OB2667 or OB3010 or OB3011 or OB1695.
- AH2 + 2-methylbut-2-enoyl-CoA <=> 2-methylbutanoyl-CoA + an oxidized electron acceptor in the intracellular. (S)-2-methylbutanoyl-CoA:acceptor 2,3-oxidoreductase (EC 1.3.8.1, 1.3.8.7, 1.3.99.12, 1.3.99.2, 1.3.99.3), encoded by OB0670 or OB0674 or OB2667 or OB3010 or OB3011 or OB1695.
- H(+) + isovaleryl-CoA + FAD <=> H(+) + FADH2 + 3-methylbut-2-enoyl-CoA in the intracellular. 3-methylbutanoyl-CoA:(acceptor) 2,3-oxidoreductase (EC 1.3.8.4, 1.3.8.7, 1.3.99.10, 1.3.99.3), encoded by OB0670 or OB0674 or OB2667 or OB3010 or OB3011.